Folate Metabolism in an organism or community that the file does not name
Subsystem of 5GB1_base_fermentation (xinlia/BuildGEM), a genome-scale metabolic model of an organism or community that the file does not name. It holds 6 reactions and 6 genes.
The model file names no subsystems; reactions are grouped by the subsystem or pathway that their identifiers have in BiGG, VMH, KEGG or MetaCyc, so a group may be only a fragment of its pathway.

- 5,10-methylenetetrahydrofolate + NADP+ ⇌ 5,10-methenyltetrahydrofolate + NADPH in the cytoplasm. methylenetetrahydrofolate dehydrogenase (nadp) (EC 1.5.1.5), encoded by METBU_RS0108920.
- H2O + 5,10-methenyltetrahydrofolate ⇌ 10-formyl-tetrahydrofolate + H+ in the cytoplasm. methenyltetrahydrofolate cyclohydrolase (EC 1.5.1.15, 3.5.4.9), encoded by METBU_RS0119010 or METBU_RS0108920.
- ATP + formate + tetrahydrofolate ⇌ 10-formyl-tetrahydrofolate + ADP + phosphate in the cytoplasm. formate-tetrahydrofolate ligase (EC 6.3.4.3), encoded by METBU_RS0110765.
- glycolaldehyde + H2O + NAD+ ⇌ glycolate + 2 H+ + NADH in the cytoplasm. glycolaldehyde dehydrogenase (EC 1.2.1.21), no gene assigned.
- 6-hydroxymethyl-7,8-dihydropterin + ATP → 6-hydroxymethyl-dihydropterin diphosphate + AMP + H+ in the cytoplasm. 2-amino-4-hydroxy-6- hydroxymethyldihydropteridine pyrophosphokinase, encoded by METBU_RS0112040 or METBU_RS0114895.
- H+ + 5,10-methylenetetrahydrofolate + NADH → 5-methyl-tetrahydrofolate + NAD+ in the cytoplasm. methylenetetrahydrofolate reductase (nad(p)h) (EC 1.5.1.20), encoded by METBU_RS0114840.